filtered-Reactions.tbl (DriesClose/Validation-PaRMMoSaHN): pyrimidine deoxyribonucleotides de novo biosynthesis II
Organism: an organism or community that the file does not name
18 reactions and 4 genes.

1. ATP:2'-deoxy-5-hydroxymethylcytidine-5'-diphosphate phosphotransferase (rxn00107_c0), EC 2.7.4.6
   ATP + 2'-Deoxy-5-hydroxymethylcytidine-5'-diphosphate ⇌ ADP + 2'-Deoxy-5-hydroxymethylcytidine-5'-triphosphate  (cytosol)
   Genes: BCPNCO_15880

2. ATP:UDP phosphotransferase (rxn00117_c0), EC 2.7.4.6
   ATP + UDP ⇌ ADP + UTP  (cytosol)
   Genes: BCPNCO_15880

3. Anaerobic Uridine desoxribonucleotide-triphosphate reductase (rxn90016_c0), EC 1.1.98.6
   H+ + UTP + Formate → H2O + CO2 + dUTP  (cytosol)
   Genes: BCPNCO_02640 or BCPNCO_06350

4. ATP:dUDP phosphotransferase (rxn01678_c0), EC 2.7.4.6
   ATP + dUDP ⇌ ADP + dUTP  (cytosol)
   Genes: BCPNCO_15880

5. ATP:GDP phosphotransferase (rxn00237_c0), EC 2.7.4.6
   ATP + GDP ⇌ ADP + GTP  (cytosol)
   Genes: BCPNCO_15880

6. ATP:nucleoside-diphosphate phosphotransferase (rxn00238_c0), EC 2.7.4.6
   ATP + NDP ⇌ ADP + NTP  (cytosol)
   Genes: BCPNCO_15880

7. ATP:CDP phosphotransferase (rxn00409_c0), EC 2.7.4.6
   ATP + CDP ⇌ ADP + CTP  (cytosol)
   Genes: BCPNCO_15880

8. Anaerobic Cytosine desoxribonucleotide-triphosphate reductase (rxn90014_c0), EC 1.1.98.6
   H+ + Formate + CTP → H2O + CO2 + dCTP  (cytosol)
   Genes: BCPNCO_02640 or BCPNCO_06350

9. ATP:dCDP phosphotransferase (rxn01673_c0), EC 2.7.4.6
   ATP + dCDP ⇌ ADP + dCTP  (cytosol)
   Genes: BCPNCO_15880

10. ATP:IDP phosphotransferase (rxn00515_c0), EC 2.7.4.6
   ATP + IDP ⇌ ADP + ITP  (cytosol)
   Genes: BCPNCO_15880

11. ATP:dADP phosphotransferase (rxn00839_c0), EC 2.7.4.6
   ATP + dADP ⇌ ADP + dATP  (cytosol)
   Genes: BCPNCO_15880

12. ATP:dGDP phosphotransferase (rxn01353_c0), EC 2.7.4.6
   ATP + dGDP ⇌ ADP + dGTP  (cytosol)
   Genes: BCPNCO_15880

13. ATP:dTDP phosphotransferase (rxn01512_c0), EC 2.7.4.6
   ATP + dTDP ⇌ ADP + TTP  (cytosol)
   Genes: BCPNCO_15880

14. 5,10-Methylenetetrahydrofolate:dUMP C-methyltransferase (rxn01520_c0), EC 2.1.1.45
   5-10-Methylenetetrahydrofolate + dUMP → Dihydrofolate + dTMP  (cytosol)
   Genes: BCPNCO_15345

15. TMDSf (rxn11007_c0), EC 2.1.1.45
   5-10-Methylenetetrahydrofolate + dUMP + FMNH2 ⇌ H+ + FMN + Tetrahydrofolate + dTMP  (cytosol)
   Genes: BCPNCO_15345

16. ATP:dIDP phosphotransferase (rxn02517_c0), EC 2.7.4.6
   ATP + dIDP ⇌ ADP + dITP  (cytosol)
   Genes: BCPNCO_15880

17. Anaerobic Adenosine desoxribonucleotide-triphosphate reductase (rxn90013_c0), EC 1.1.98.6
   H+ + ATP + Formate → H2O + CO2 + dATP  (cytosol)
   Genes: BCPNCO_02640 or BCPNCO_06350

18. Anaerobic Guanine desoxribonucleotide-triphosphate reductase (rxn90015_c0), EC 1.1.98.6
   H+ + Formate + GTP → H2O + CO2 + dGTP  (cytosol)
   Genes: BCPNCO_02640 or BCPNCO_06350

Genes: BCPNCO_15880, BCPNCO_15345, BCPNCO_02640, BCPNCO_06350